# Triacylglycerol Degradation TG(16:0/18:2(9Z,12Z)/18:3(6Z,9Z,12Z)) (SMP0012521, PW013384)

Organism: Arabidopsis thaliana
Category: Metabolite Pathway / Metabolic

## Description
In higher plants, the primary seed storage reserve is triacylglycerol rather than carbohydrates. Thus, triacylglycerol degradation is an important pathway from which plants obtain energy for growth. First, triacylglycerol lipase, an enzyme localized to the oil body (storage vacuole) membrane, catalyzes the conversion of a triglyceride into a 1,2-diglyceride. Second, the predicted enzyme diglyceride lipase (coloured orange in the image) is theorized to catalyze the conversion of a 1,2-diglyceride iinto a 2-acylglycerol. Third, a 2-acylglycerol is spontaneously converted into a 1-monoglyceride. Fourth, acylhydrolase catalyzes the conversion of a 1-monoglyceride into glycerol. Fifth, glycerol kinase catalyzes the conversion of glycerol into glycerol 3-phosphate. Sixth, glycerol-3-phosphate dehydrogenase (coloured dark green in the image), localized to the mitochondrial inner membrane, catalyzes the conversion of glycerol 3-phosphate into glycerone phosphate.

## Reactions and transport
1. Water + TG(16:0/18:2(9Z,12Z)/18:3(6Z,9Z,12Z)) => Gamma-Linolenic acid + Hydrogen Ion + DG(16:0/18:2(9Z,12Z)/0:0); catalyst: triacylglycerol lipase (SDP1); EC 3.1.1.3
2. Water + DG(16:0/18:2(9Z,12Z)/0:0) => Palmitic acid + Hydrogen Ion + MG(0:0/18:2(9Z,12Z)/0:0); catalyst: diglyceride lipase (?); EC 3.1.1.34/3.1.1.79
3. MG(0:0/18:2(9Z,12Z)/0:0) => MG(18:2(9Z,12Z)/0:0/0:0); spontaneous
4. Water + MG(18:2(9Z,12Z)/0:0/0:0) => Glycerol + Linoleic acid + Hydrogen Ion; catalyst: acylhydrolase (DSEL); EC 3.1.1.23
5. Glycerol + Adenosine triphosphate <=> Adenosine diphosphate + Hydrogen Ion + Glycerol 3-phosphate; catalyst: glycerol kinase (NHO1); EC 2.7.1.30
6. Transport: Glycerol 3-phosphate [Cytosol] => Glycerol 3-phosphate [Mitochondrial Inner Membrane]; transporter: glycerol 3-phosphate transporter (?)
7. Glycerol 3-phosphate + an electron-transfer quinone => Glycerone phosphate + electron-transfer quinol; catalyst: glycerol-3-phosphate dehydrogenase (SDP6); EC 1.1.5.3

## Linked pathways
diacylglycerol and triacylglycerol biosynthesis via TG(16:0/18:2(9Z,12Z)/18:3(6Z,9Z,12Z))

## Proteins
glycerol kinase (NHO1, Q9M8L4); acylhydrolase (DSEL, O49523); glycerol 3-phosphate transporter (?, Z0Z000); glycerol-3-phosphate dehydrogenase (SDP6, Q9SS48); diglyceride lipase (?, Z0Z000); triacylglycerol lipase (SDP1, Q9LZA6)

## Metabolites
Adenosine diphosphate; Adenosine triphosphate; DG(16:0/18:2(9Z,12Z)/0:0); Gamma-Linolenic acid; Glycerol; Glycerol 3-phosphate; Glycerone phosphate; Hydrogen Ion; Linoleic acid; MG(0:0/18:2(9Z,12Z)/0:0); MG(18:2(9Z,12Z)/0:0/0:0); Palmitic acid; TG(16:0/18:2(9Z,12Z)/18:3(6Z,9Z,12Z)); Water; an electron-transfer quinone; electron-transfer quinol

## References
PMID 22303259, PMID 21477884, PMID 14756771, PMID 12586344, PMID 11130712, PMID 27862469, PMID 11130713